AGORA 1.03 Escherichia sp. 3_2_53FAA: Terpenoid backbone biosynthesis
Organism: Escherichia sp. 3_2_53FAA
14 reactions and 8 genes.

1. 1-deoxy-D-xylulose 5-phosphate synthase (DXPS), EC 2.2.1.7
   Glyceraldehyde 3-phosphate + H+ + pyruvate => CO2 + 1-deoxy-D-xylulose 5-phosphate  (cytosol)
   Genes: 469598.5.peg.560

2. 1-deoxy-D-xylulose reductoisomerase, reversible (DXPRIr)
   1-deoxy-D-xylulose 5-phosphate + H+ + NADPH <=> 2-C-methyl-D-erythritol 4-phosphate + NADP+  (cytosol)
   Genes: 469598.5.peg.3962

3. 2-C-methyl-D-erythritol 4-phosphate cytidylyltransferase (MEPCT), EC 2.7.7.60
   2-C-methyl-D-erythritol 4-phosphate + CTP + H+ => 4-(cytidine 5-diphospho)-2-C-methyl-D-erythritol + Diphosphate  (cytosol)
   Genes: 469598.5.peg.1270

4. 4-(cytidine 5-diphospho)-2-C-methyl-D-erythritol kinase (CDPMEK), EC 2.7.1.148
   4-(cytidine 5-diphospho)-2-C-methyl-D-erythritol + ATP => 2-phospho-4-(cytidine 5-diphospho)-2-C-methyl-D-erythritol + ADP + H+  (cytosol)
   Genes: 469598.5.peg.2332

5. 2-C-methyl-D-erythritol 2,4-cyclodiphosphate synthase (MECDPS), EC 4.6.1.12
   2-phospho-4-(cytidine 5-diphospho)-2-C-methyl-D-erythritol => 2-C-methyl-D-erythritol 2,4-cyclodiphosphate + CMP  (cytosol)
   Genes: 469598.5.peg.1271

6. 2C-methyl-D-erythritol 2,4 cyclodiphosphate dehydratase (MECDPDH2)
   2-C-methyl-D-erythritol 2,4-cyclodiphosphate + NADH => 1-hydroxy-2-methyl-2-(E)-butenyl 4-diphosphate + H2O + NAD+  (cytosol)
   Genes: 469598.5.peg.3131

7. 1-hydroxy-2-methyl-2-(E)-butenyl 4-diphosphate reductase (dmpp) (DMPPS), EC 1.17.1.2
   1-hydroxy-2-methyl-2-(E)-butenyl 4-diphosphate + H+ + NADH => Dimethylallyl diphosphate + H2O + NAD+  (cytosol)
   Genes: 469598.5.peg.3805

8. 4-hydroxy-3-methylbut-2-enyl diphosphate reductase (NADP), reversible (DMPPS2r)
   1-hydroxy-2-methyl-2-(E)-butenyl 4-diphosphate + H+ + NADPH <=> Dimethylallyl diphosphate + H2O + NADP+  (cytosol)
   Genes: 469598.5.peg.3805

9. 1-hydroxy-2-methyl-2-(E)-butenyl 4-diphosphate reductase (ipdp) (IPDPS), EC 1.17.1.2
   1-hydroxy-2-methyl-2-(E)-butenyl 4-diphosphate + H+ + NADH => H2O + Isopentenyl diphosphate + NAD+  (cytosol)
   Genes: 469598.5.peg.3805

10. geranylgeranyltranstransferase (GGTT), EC 2.5.1.81
   2-trans,6-trans,10-trans-geranylgeranyl diphosphate(3-) + Isopentenyl diphosphate => all-trans-Pentaprenyl diphosphate + Diphosphate  (cytosol)
   Genes: 469598.5.peg.1030

11. trans-pentaprenyltranstransferase (PPTT), EC 2.5.1.-
   Isopentenyl diphosphate + all-trans-Pentaprenyl diphosphate => all-trans-Hexaprenyl diphosphate + Diphosphate  (cytosol)
   Genes: 469598.5.peg.1030

12. trans-hexaprenyltranstransferase (HEXTT), EC 2.5.1.-
   all-trans-Hexaprenyl diphosphate + Isopentenyl diphosphate => all-trans-Heptaprenyl diphosphate + Diphosphate  (cytosol)
   Genes: 469598.5.peg.1030

13. all-trans-Heptaprenyltransferase (HETT)
   all-trans-Heptaprenyl diphosphate + Isopentenyl diphosphate => all-trans-Octaprenyl diphosphate + Diphosphate  (cytosol)
   Genes: 469598.5.peg.1030

14. isopentenyl-diphosphateNAD(P)+ oxidoreductase (IPDPS2)
   1-hydroxy-2-methyl-2-(E)-butenyl 4-diphosphate + H+ + NADPH => H2O + Isopentenyl diphosphate + NADP+  (cytosol)
   Genes: 469598.5.peg.3805

Genes: 469598.5.peg.2332, 469598.5.peg.3805, 469598.5.peg.3962, 469598.5.peg.560, 469598.5.peg.1030, 469598.5.peg.3131, 469598.5.peg.1271, 469598.5.peg.1270